SRR9220087.asm1 (Gibbons-Lab/2021_microbiome_course_data): Channel-type facilitator
Organism: an organism or community that the file does not name
3 reactions and 3 genes.
The model file names no subsystems; reactions are grouped by the subsystem or pathway that their identifiers have in BiGG, VMH, KEGG or MetaCyc, so a group may be only a fragment of its pathway.

reaction | equation | compartment | EC | gene rule | PMID
Potassium transport out via proton antiport | H+ [extracellular space] + Potassium [cytosol] -> H+ [cytosol] + Potassium [extracellular space] | several | - | k141_44_4 | -
Nitrite transport, extracellular | Nitrite [cytosol] <-> Nitrite [extracellular space] | several | - | k141_17_1 | -
Cation Diffusion Facilitator (Cdf) Tcdb:2.A.4.2.3 | Zinc [extracellular space] -> Zinc [cytosol] | several | - | k141_45_29 | -

Genes: k141_44_4, k141_17_1, k141_45_29